Atrazine degradation in Lacticaseibacillus casei
Subsystem of Lactobacillus casei strain Z11 (Tjmoutinho/Lactobacillus), a genome-scale metabolic model of Lacticaseibacillus casei. It holds 4 reactions and 2 genes.
The model file names no subsystems; reactions are grouped by the subsystem or pathway that their identifiers have in BiGG, VMH, KEGG or MetaCyc, so a group may be only a fragment of its pathway.

1. rxn04779 (rxn04779_c), EC 3.5.4.-
   H2O + H+ + Cyromazine <-> NH3 + N-Cyclopropylammeline  (cytosol)
   Genes: 1582__SBML_DOTNSBML_DOT__peg_._528

2. rxn04780 (rxn04780_c), EC 3.5.4.-
   H2O + H+ + N-Cyclopropylammeline <-> NH3 + N-Cyclopropylammelide  (cytosol)
   Genes: 1582__SBML_DOTNSBML_DOT__peg_._528

3. rxn04781 (rxn04781_c), EC 3.5.4.-
   H2O + H+ + N-Cyclopropylammelide <-> Cyanuric acid + Cyclopropylamine  (cytosol)
   Genes: 1582__SBML_DOTNSBML_DOT__peg_._528

4. biuret amidohydrolase (rxn03849_c), EC 3.5.1.84
   H2O + Biuret <-> NH3 + Allophanate  (cytosol)
   Genes: 1582__SBML_DOTNSBML_DOT__peg_._2265